Vitamin B12 metabolism in Moraxella catarrhalis BC8
Subsystem of AGORA2 Moraxella catarrhalis BC8, a genome-scale metabolic model of Moraxella catarrhalis BC8, version 2.01. It holds 11 reactions and 5 genes.
Reactions are grouped by the subsystem they have in other AGORA2 strains.

1. Cobinamide adenyltransferase (CBIAT), EC 2.5.1.17
   ATP + Cobinamide + H+ <-> Adenosyl cobinamide + triphosphate(5-)  (cytoplasm)
   Genes: E9U_RS00340
   MetaNetX MNXR81868

2. Adenosyl cobinamide kinase (ADOCBIK), EC 2.7.1.156
   Adenosyl cobinamide + ATP -> Adenosyl cobinamide phosphate + ADP + H+  (cytoplasm)
   MetaNetX MNXR81559

3. Adenosyl cobinamide phosphate guanyltransferase (ACBIPGT), EC 2.7.1.156
   Adenosyl cobinamide phosphate + GTP + H+ -> Adenosine-GDP-cobinamide + Diphosphate  (cytoplasm)
   MetaNetX MNXR356

4. Adenosylcobalamin 5-phosphate synthase (ADOCBLS), EC 3.1.3.73
   Adenosine-GDP-cobinamide + N1-(alpha-D-ribosyl)-5,6-dimethylbenzimidazole -> Adenosylcobalamin + GMP + H+  (cytoplasm)
   MetaNetX MNXR81563

5. Oxygen Independent coproporphyrinogen-III oxidase (CPPPGO2), EC 1.3.99.22
   2 S-Adenosyl-L-methionine + Coproporphyrinogen III -> 2 CO2 + 2 5-Deoxyadenosine + 2 L-methionine + Protoporphyrinogen IX  (cytoplasm)
   Genes: E9U_RS00850
   MetaNetX MNXR1273

6. cob(I)yrinic acid a,c-diamide adenosyltransferase (CYRDAAT), EC 2.5.1.17
   ATP + Cob(I)yrinate a,c diamide + H+ -> Adenosyl cobyrinate diamide + triphosphate(5-)  (cytoplasm)
   Genes: 857574.3.75_31.peg
   MetaNetX MNXR82082

7. alpha-ribazole 5-phosphate phosphatase (RZ5PP), EC 3.1.3.-
   N1-(5-Phospho-alpha-D-ribosyl)-5,6-dimethylbenzimidazole + H2O -> phosphate + N1-(alpha-D-ribosyl)-5,6-dimethylbenzimidazole  (cytoplasm)
   MetaNetX MNXR4671

8. S adenosyl L methionine uroporphyrinogen III C methyltransferase (UPP3MT3)
   S-Adenosyl-L-methionine + Uroporphyrinogen III <-> S-Adenosyl-L-homocysteine + H+ + Precorrin 1  (cytoplasm)
   Genes: E9U_RS04210
   MetaNetX MNXR5475

9. S adenosyl L methionine precorrin 1 C methyltransferase (P1CM)
   S-Adenosyl-L-methionine + Precorrin 1 <-> S-Adenosyl-L-homocysteine + dihydrosirohydrochlorin  (cytoplasm)
   Genes: E9U_RS04210
   MetaNetX MNXR6043

10. sirohydrochlorin dehydrogenase (NAD) (SHCHD2), EC 1.3.1.76, 2.1.1.107
   dihydrosirohydrochlorin + NAD+ -> H+ + NADH + sirohydrochlorin  (cytoplasm)
   Genes: 857574.3.936_1_2.peg or 857574.3.936_1_2.peg
   MetaNetX MNXR69898

11. sirohydrochlorin ferrochelatase (SHCHF), EC 2.1.1.107, 1.3.1.76, 4.99.1.4
   Fe2+ + sirohydrochlorin -> 3 H+ + Siroheme  (cytoplasm)
   Genes: E9U_RS04210
   MetaNetX MNXR69900

Genes: E9U_RS00340, E9U_RS00850, 857574.3.75_31.peg, E9U_RS04210, 857574.3.936_1_2.peg